Biosynthesis of amino acids - Zeus faber (John dory)
KEGG pathway zfa01230
Organism: Zeus faber (John dory) (Eukaryotes > Animals > Fishes > Zeiformes)
Derived from the reference map by orthology, which does not show that the pathway is active here.
Only part of this genome's gene assignments is listed here.
Class: Pathway map

## Reactions
- L-Citrulline + L-Aspartate => N-(L-Arginino)succinate. ATP + L-Citrulline + L-Aspartate <=> AMP + Diphosphate + N-(L-Arginino)succinate (R01954, EC 6.3.4.5). Catalysed by argininosuccinate synthase: ass1 (307243551).
- Glycerone phosphate <=> D-Glyceraldehyde 3-phosphate. D-Glyceraldehyde 3-phosphate <=> Glycerone phosphate (R01015, EC 5.3.1.1). Catalysed by triosephosphate isomerase (TIM): tpi1b (307233968).
- 3-Phospho-D-glycerate <=> 2-Phospho-D-glycerate. 2-Phospho-D-glycerate <=> 3-Phospho-D-glycerate (R01518, EC 5.4.2.11). Catalysed by 2,3-bisphosphoglycerate-dependent phosphoglycerate mutase: pgam1b (307228719), LOC307242312 (307242312), pgam2 (307243312).
- Phosphoenolpyruvate => Pyruvate. ATP + Pyruvate <=> ADP + Phosphoenolpyruvate (R00200, EC 2.7.1.40). Catalysed by pyruvate kinase: pkma (307228192), pkmb (307231541).
- L-Methionine => S-Adenosyl-L-methionine. Orthophosphate + Diphosphate + S-Adenosyl-L-methionine <=> ATP + L-Methionine + H2O (R00177, EC 2.5.1.6). Catalysed by S-adenosylmethionine synthetase: mat2ab (307232783), mat2b (307239720), mat1a (307242504), mat2al (307243213), mat2aa (307243473), LOC307245806 (307245806).
- O-Phospho-L-serine => L-Serine. O-Phospho-L-serine + H2O <=> L-Serine + Orthophosphate (R00582, EC 3.1.3.3). Catalysed by phosphoserine phosphatase: psph (307235456).
- Citrate <=> Isocitrate (R01324, EC 4.2.1.3). Catalysed by aconitate hydratase: LOC307236790 (307236790), aco2 (307246141), aco1 (307247560).
- L-Serine + L-Homocysteine => L-Cystathionine. L-Serine + L-Homocysteine <=> L-Cystathionine + H2O (R01290, EC 4.2.1.22). Catalysed by cystathionine beta-synthase: cbsa (307227373), cbsb (307243694).
- Pyruvate => Oxaloacetate. ATP + Pyruvate + HCO3- <=> ADP + Orthophosphate + Oxaloacetate (R00344, EC 6.4.1.1). Catalysed by pyruvate carboxylase: pcxb (307247477).
